Prokaryote_Universal (emmamglass/reconstructor): rutin degradation
Organism: an organism or community that the file does not name
6 reactions.
The model file names no subsystems; reactions are grouped by the subsystem or pathway that their identifiers have in BiGG, VMH, KEGG or MetaCyc, so a group may be only a fragment of its pathway.

reaction | equation | compartment | EC | gene rule | PMID
rutinase | H2O + Rutin <-> Quercetin + Rutinose | cytosol | 3.2.1.- | - | -
quercetin:oxygen 2,3-oxidoreductase (decyclizing) | O2 + H+ + Quercetin -> CO + 2-Protocatechoylphloroglucinolcarboxylate | cytosol | 1.13.11.24 | - | -
2-protocatechuoylphloroglucinolcarboxylate esterase | H2O + 2-Protocatechoylphloroglucinolcarboxylate -> H+ + Protocatechuate + 2,4,6-trihydroxybenzene carboxylic acid | cytosol | 3.1.1.- | - | -
2-protocatechuoylphloroglucinolcarboxylate esterase | H2O + 2-Protocatechoylphloroglucinolcarboxylate -> H+ + Protocatechuate + 2,4,6-trihydroxybenzene carboxylic acid | cytosol | 3.1.1.- | - | -
flavonol 2,4-oxygenase | O2 + H+ + Quercetin -> CO + 2-Protocatechoylphloroglucinolcarboxylate | cytosol | 1.13.11.24 | - | -
rutinase | H2O + Rutin <-> Quercetin + Rutinose | cytosol | 3.2.1.- | - | -